# Biosynthesis of secondary metabolites - Labrenzia sp. VG12 (part 2 of 3)
KEGG pathway labr01110
Organism: Labrenzia sp. VG12 (Prokaryotes > Bacteria > Alphaproteobacteria > Labrenzia)
Derived from the reference map by orthology, which does not show that the pathway is active here.

Pantothenate biosynthesis, valine/L-aspartate => pantothenate (module M00119, partly present)
2. 3-Methyl-2-oxobutanoic acid <=> 2-Dehydropantoate. 5,10-Methylenetetrahydrofolate + 3-Methyl-2-oxobutanoic acid + H2O <=> Tetrahydrofolate + 2-Dehydropantoate (R01226, EC 2.1.2.11). Catalysed by 3-methyl-2-oxobutanoate hydroxymethyltransferase: panB (CHH27_22945).
3. 2-Dehydropantoate <=> (R)-Pantoate. Reaction R02472. No gene is listed for this step.
4. New starting compound: L-Aspartate <=> beta-Alanine. L-Aspartate <=> beta-Alanine + CO2 (R00489, EC 4.1.1.15). Catalysed by glutamate decarboxylase: CHH27_18530.
5. (R)-Pantoate + beta-Alanine <=> Pantothenate. ATP + (R)-Pantoate + beta-Alanine <=> AMP + Diphosphate + Pantothenate (R02473, EC 6.3.2.1). Catalysed by pantoate--beta-alanine ligase: CHH27_22940.

Phenylalanine biosynthesis, chorismate => phenylpyruvate => phenylalanine (module M00024, partly present)
1. Chorismate <=> Prephenate (R01715, EC 5.4.99.5). Catalysed by chorismate mutase: CHH27_19440.
2. Prephenate <=> Phenylpyruvate. Prephenate <=> Phenylpyruvate + H2O + CO2 (R01373, EC 4.2.1.51). Catalysed by prephenate dehydratase: CHH27_21665.
3. Phenylpyruvate <=> L-Phenylalanine. L-Phenylalanine + 2-Oxoglutarate <=> Phenylpyruvate + L-Glutamate (R00694, EC 2.6.1.1, 2.6.1.9). Catalysed by aspartate aminotransferase: CHH27_12370; aspartate aminotransferase: CHH27_19890; histidinol-phosphate aminotransferase: CHH27_18895.

dTDP-L-Rha biosynthesis, Glc-1P => dTDP-L-Rha (module M00793, partly present)
1. D-Glucose 1-phosphate <=> dTDP-glucose. dTTP + D-Glucose 1-phosphate <=> Diphosphate + dTDP-glucose (R02328, EC 2.7.7.24). Catalysed by glucose-1-phosphate thymidylyltransferase: CHH27_13730.
2. dTDP-glucose <=> dTDP-4-oxo-6-deoxy-D-glucose. dTDP-glucose <=> dTDP-4-oxo-6-deoxy-D-glucose + H2O (R06513, EC 4.2.1.46). Catalysed by dTDP-glucose 4,6-dehydratase: CHH27_12540, rfbB (CHH27_13735).
3. dTDP-4-oxo-6-deoxy-D-glucose <=> dTDP-4-dehydro-beta-L-rhamnose (R06514, EC 5.1.3.13). Catalysed by dTDP-4-dehydrorhamnose 3,5-epimerase: rfbC (CHH27_20940).
4. dTDP-4-dehydro-beta-L-rhamnose <=> dTDP-L-rhamnose. Reaction R02777. No gene is listed for this step.

C10-C20 isoprenoid biosynthesis, bacteria (module M00364, partly present)
1. Dimethylallyl diphosphate + Isopentenyl diphosphate <=> Geranyl diphosphate. Dimethylallyl diphosphate + Isopentenyl diphosphate <=> Diphosphate + Geranyl diphosphate (R01658, EC 2.5.1.1). Catalysed by farnesyl diphosphate synthase: CHH27_18885.
2. Geranyl diphosphate + Isopentenyl diphosphate <=> trans,trans-Farnesyl diphosphate. Geranyl diphosphate + Isopentenyl diphosphate <=> Diphosphate + trans,trans-Farnesyl diphosphate (R02003, EC 2.5.1.10). Catalysed by farnesyl diphosphate synthase: CHH27_18885.
3. trans,trans-Farnesyl diphosphate + Isopentenyl diphosphate <=> Geranylgeranyl diphosphate. Reaction R02061. No gene is listed for this step.

Further reactions
* Delta7-Avenasterol <=> 5-Dehydroavenasterol. Delta7-Avenasterol + 2 Ferrocytochrome b5 + Oxygen + 2 H+ <=> 5-Dehydroavenasterol + 2 Ferricytochrome b5 + 2 H2O (R07486, EC 1.14.19.20). Catalysed by Delta7-sterol 5-desaturase: CHH27_07740, CHH27_07745, CHH27_17525.
* Episterol <=> 5-Dehydroepisterol. Episterol + 2 Ferrocytochrome b5 + Oxygen + 2 H+ <=> 5-Dehydroepisterol + 2 Ferricytochrome b5 + 2 H2O (R07491, EC 1.14.19.20). Catalysed by Delta7-sterol 5-desaturase: CHH27_07740, CHH27_07745, CHH27_17525.
* Geranylgeranyl diphosphate <=> Prephytoene diphosphate. 2 Geranylgeranyl diphosphate <=> Diphosphate + Prephytoene diphosphate (R02065, EC 2.5.1.32). Catalysed by 15-cis-phytoene synthase: CHH27_05360.
* Prephytoene diphosphate <=> 15-cis-Phytoene. Prephytoene diphosphate <=> Diphosphate + 15-cis-Phytoene (R04218, EC 2.5.1.32). Catalysed by 15-cis-phytoene synthase: CHH27_05360.
* Acetyl-CoA <=> Acetoacetyl-CoA. 2 Acetyl-CoA <=> CoA + Acetoacetyl-CoA (R00238, EC 2.3.1.9). Catalysed by acetyl-CoA C-acetyltransferase: CHH27_18845, CHH27_19085, CHH27_20320, CHH27_24785, CHH27_26875.
* (S)-3-Hydroxy-3-methylglutaryl-CoA <=> (R)-Mevalonate. (R)-Mevalonate + CoA + 2 NADP+ <=> (S)-3-Hydroxy-3-methylglutaryl-CoA + 2 NADPH + 2 H+ (R02082, EC 1.1.1.34). Catalysed by hydroxymethylglutaryl-CoA reductase (NADPH): CHH27_07265.
* (5S,6S)-6-Amino-5-hydroxycyclohexa-1,3-diene-1-carboxylate <=> (1R,6S)-6-Amino-5-oxocyclohex-2-ene-1-carboxylate (R09707, EC 5.3.3.17). Catalysed by trans-2,3-dihydro-3-hydroxyanthranilate isomerase: CHH27_11070, CHH27_14735.
* 2-Phosphoglycolate <=> Glycolate. 2-Phosphoglycolate + H2O <=> Glycolate + Orthophosphate (R01334, EC 3.1.3.18). Catalysed by phosphoglycolate phosphatase: gph (CHH27_02745), CHH27_07630, CHH27_07710, CHH27_10720.
* Glycolate + Oxygen <=> Glyoxylate + Hydrogen peroxide (R00475, EC 1.1.3.15). Catalysed by glycolate dehydrogenase FAD-linked subunit: CHH27_25185; glycolate dehydrogenase FAD-binding subunit: CHH27_25190; glycolate dehydrogenase iron-sulfur subunit: CHH27_25200.
* Glyoxylate + L-Glutamate <=> 2-Oxoglutarate + Glycine. Glycine + 2-Oxoglutarate <=> Glyoxylate + L-Glutamate (R00372, EC 2.6.1.44). Catalysed by alanine-glyoxylate transaminase / serine-glyoxylate transaminase / serine-pyruvate transaminase: CHH27_20890.
* Glycine <=> L-Serine. 5,10-Methylenetetrahydrofolate + Glycine + H2O <=> Tetrahydrofolate + L-Serine (R00945, EC 2.1.2.1). Catalysed by glycine hydroxymethyltransferase: glyA (CHH27_02255), CHH27_27045.
* L-Serine + Glyoxylate <=> Hydroxypyruvate + Glycine (R00588, EC 2.6.1.45). Catalysed by alanine-glyoxylate transaminase / serine-glyoxylate transaminase / serine-pyruvate transaminase: CHH27_20890.
* Hydroxypyruvate <=> D-Glycerate. D-Glycerate + NAD+ <=> Hydroxypyruvate + NADH + H+ (R01388, EC 1.1.1.26, 1.1.1.81). Catalysed by glyoxylate reductase: CHH27_19595; glyoxylate/hydroxypyruvate reductase: CHH27_15425.
* Hydroxypyruvate <=> D-Glycerate. D-Glycerate + NADP+ <=> Hydroxypyruvate + NADPH + H+ (R01392, EC 1.1.1.79, 1.1.1.81). Catalysed by glyoxylate/hydroxypyruvate reductase: CHH27_15425.
* Glycine <=> Ammonia. Glycine + Tetrahydrofolate + NAD+ <=> 5,10-Methylenetetrahydrofolate + Ammonia + CO2 + NADH + H+ (R01221, EC 1.4.1.27). Catalysed by glycine cleavage system P protein (glycine dehydrogenase) subunit 1: CHH27_25725; glycine cleavage system P protein (glycine dehydrogenase) subunit 2: CHH27_25735; dihydrolipoyl dehydrogenase: lpdA (CHH27_06230), lpdA (CHH27_16140), CHH27_21955; glycine cleavage system T protein (aminomethyltransferase): CHH27_25710; glycine cleavage system H protein: gcvH (CHH27_25715).
* Demethylmenaquinol <=> Menaquinol. Demethylmenaquinol + S-Adenosyl-L-methionine <=> Menaquinol + S-Adenosyl-L-homocysteine (R09736, EC 2.1.1.163). Catalysed by demethylmenaquinone methyltransferase / 2-methoxy-6-polyprenyl-1,4-benzoquinol methylase: CHH27_21440.
* D-Fructose 6-phosphate <=> D-Mannose 6-phosphate. D-Mannose 6-phosphate <=> D-Fructose 6-phosphate (R00772, EC 5.3.1.8). Catalysed by mannose-1-phosphate guanylyltransferase / mannose-6-phosphate isomerase: CHH27_02980.
* D-Mannose 6-phosphate <=> D-Mannose 1-phosphate (R01818, EC 5.4.2.8). Catalysed by phosphomannomutase / phosphoglucomutase: CHH27_24175.
* D-Mannose 1-phosphate <=> GDP-mannose. GTP + D-Mannose 1-phosphate <=> Diphosphate + GDP-mannose (R00885, EC 2.7.7.13). Catalysed by mannose-1-phosphate guanylyltransferase / mannose-6-phosphate isomerase: CHH27_02980.
* L-Galactose <=> L-Galactono-1,4-lactone. L-Galactose + NAD+ <=> L-Galactono-1,4-lactone + NADH + H+ (R07675, EC 1.1.1.122). Catalysed by D-threo-aldose 1-dehydrogenase: CHH27_01485, CHH27_24295.
* Glycine <=> 5-Aminolevulinate. Succinyl-CoA + Glycine <=> 5-Aminolevulinate + CoA + CO2 (R00830, EC 2.3.1.37). Catalysed by 5-aminolevulinate synthase: hemA (CHH27_15060).
* Anthranilate <=> Anthraniloyl-CoA. ATP + Anthranilate + CoA <=> AMP + Diphosphate + Anthraniloyl-CoA (R00982, EC 6.2.1.32). Catalysed by 2-aminobenzoate-CoA ligase: CHH27_01645.
* Anthraniloyl-CoA <=> 2-Methylquinolin-4-ol. Anthraniloyl-CoA + 2 Malonyl-CoA <=> 2-Methylquinolin-4-ol + 3 CO2 + 3 CoA (R12049, EC 2.3.1.-). Catalysed by acyl carrier protein: CHH27_03095, CHH27_06515.
* Indoleglycerol phosphate <=> Indole. Indoleglycerol phosphate <=> Indole + D-Glyceraldehyde 3-phosphate (R02340, EC 4.2.1.20). Catalysed by tryptophan synthase alpha chain: CHH27_19685; tryptophan synthase beta chain: trpB.
* L-Methionine <=> S-Adenosyl-L-methionine. Orthophosphate + Diphosphate + S-Adenosyl-L-methionine <=> ATP + L-Methionine + H2O (R00177, EC 2.5.1.6). Catalysed by S-adenosylmethionine synthetase: CHH27_01295, CHH27_21575.
* L-4-Hydroxyphenylglycine + L-Arginine + L-Serine <=> Nocardicin G. 5 ATP + 3 L-4-Hydroxyphenylglycine + L-Arginine + L-Serine + H2O <=> 5 AMP + 5 Diphosphate + Nocardicin G + L-4-Hydroxyphenylglycyl-L-arginine (R10880). Catalysed by MbtH protein: CHH27_13365.
* L-Tryptophan <=> Tryptamine. L-Tryptophan <=> Tryptamine + CO2 (R00685, EC 4.1.1.105, 4.1.1.28). Catalysed by aromatic-L-amino-acid/L-tryptophan decarboxylase: CHH27_13925.
* L-Arogenate <=> L-Tyrosine. L-Arogenate + NAD+ <=> L-Tyrosine + CO2 + NADH + H+ (R00732, EC 1.3.1.43). Catalysed by cyclohexadieny/prephenate dehydrogenase: CHH27_18890.
* L-Arogenate <=> L-Phenylalanine. L-Arogenate <=> L-Phenylalanine + H2O + CO2 (R00691, EC 4.2.1.51). Catalysed by prephenate dehydratase: CHH27_21665.
* L-Glutamate + L-Cysteine => gamma-L-Glutamyl-L-cysteine. ATP + L-Glutamate + L-Cysteine <=> ADP + Orthophosphate + gamma-L-Glutamyl-L-cysteine (R00894, EC 6.3.2.2). Catalysed by glutamate---cysteine ligase: CHH27_25105.
* L-Histidine => Hercynine. L-Histidine + 3 S-Adenosyl-L-methionine + H+ <=> Hercynine + 3 S-Adenosyl-L-homocysteine (R01169, EC 2.1.1.44). Catalysed by L-histidine Nalpha-methyltransferase: egtD (CHH27_01815).
* trans,trans-Farnesyl diphosphate <=> di-trans,poly-cis-Undecaprenyl diphosphate. trans,trans-Farnesyl diphosphate + 8 Isopentenyl diphosphate <=> di-trans,poly-cis-Undecaprenyl diphosphate + 8 Diphosphate (R06447, EC 2.5.1.31). Catalysed by undecaprenyl diphosphate synthase: CHH27_06780.
* trans,trans-Farnesyl diphosphate <=> all-trans-Octaprenyl diphosphate. trans,trans-Farnesyl diphosphate + 5 Isopentenyl diphosphate <=> all-trans-Octaprenyl diphosphate + 5 Diphosphate (R09248, EC 2.5.1.90). Catalysed by octaprenyl-diphosphate synthase: CHH27_08470.
* Acyl-carrier protein + Malonyl-CoA <=> Malonyl-[acyl-carrier protein]. Malonyl-CoA + Acyl-carrier protein <=> CoA + Malonyl-[acyl-carrier protein] (R01626, EC 2.3.1.39). Catalysed by [acyl-carrier-protein] S-malonyltransferase: fabD (CHH27_03085).
* Acetyl-CoA <=> Malonyl-CoA. ATP + Acetyl-CoA + HCO3- <=> ADP + Orthophosphate + Malonyl-CoA (R00742, EC 6.4.1.2). Catalysed by acetyl-CoA carboxylase, biotin carboxylase subunit: accC (CHH27_07155); acetyl-CoA carboxylase carboxyl transferase subunit alpha: CHH27_17920; acetyl-CoA carboxylase carboxyl transferase subunit beta: CHH27_19690; acetyl-CoA carboxylase biotin carboxyl carrier protein: accB (CHH27_07150).
* Acetaldehyde <=> Acetate. Acetaldehyde + NAD+ + H2O <=> Acetate + NADH + H+ (R00710, EC 1.2.1.3). Catalysed by aldehyde dehydrogenase (NAD+): CHH27_01560, CHH27_09460, CHH27_14555, CHH27_17030, CHH27_26505.
* Acetate <=> Acetyl-CoA. ATP + Acetate + CoA <=> AMP + Diphosphate + Acetyl-CoA (R00235, EC 6.2.1.1). Catalysed by acetyl-CoA synthetase: CHH27_17385, CHH27_17995, acs (CHH27_19390).
* cis-beta-D-Glucosyl-2-hydroxycinnamate <=> cis-2-Hydroxycinnamate. cis-beta-D-Glucosyl-2-hydroxycinnamate + H2O <=> cis-2-Hydroxycinnamate + D-Glucose (R04998, EC 3.2.1.21). Catalysed by beta-glucosidase: CHH27_11225.
* Acetaldehyde <=> Acetate. Acetaldehyde + NADP+ + H2O <=> Acetate + NADPH + H+ (R00711, EC 1.2.1.-). Catalysed by aldehyde dehydrogenase: CHH27_25800.
* Malonyl-CoA <=> Dodecanoyl-[acyl-carrier protein]. Malonyl-CoA + Acetyl-CoA <=> Dodecanoyl-[acyl-carrier protein] (R11671). Catalysed by 3-oxoacyl-[acyl-carrier protein] reductase: fabG (CHH27_01565), fabG (CHH27_03090), CHH27_10425; enoyl-[acyl-carrier protein] reductase I: CHH27_00265, CHH27_19605, CHH27_26325; [acyl-carrier-protein] S-malonyltransferase: fabD.
* L-Aspartate <=> Oxaloacetate. L-Aspartate + 2-Oxoglutarate <=> Oxaloacetate + L-Glutamate (R00355, EC 2.6.1.1). Catalysed by aspartate aminotransferase: CHH27_12370; aspartate aminotransferase: CHH27_19890.
* Oxaloacetate <=> Phosphoenolpyruvate. ATP + Oxaloacetate <=> ADP + Phosphoenolpyruvate + CO2 (R00341, EC 4.1.1.49). Catalysed by phosphoenolpyruvate carboxykinase (ATP): CHH27_22090.
* Pyruvate <=> Phosphoenolpyruvate. ATP + Pyruvate <=> ADP + Phosphoenolpyruvate (R00200, EC 2.7.1.40). Catalysed by pyruvate kinase: pyk (CHH27_16310).
* Pyruvate <=> Acetyl-CoA. Pyruvate + CoA + NAD+ <=> Acetyl-CoA + CO2 + NADH + H+ (R00209, EC 1.2.1.104). Catalysed by pyruvate dehydrogenase E1 component subunit alpha: pdhA (CHH27_06245); pyruvate dehydrogenase E1 component subunit beta: CHH27_06240; dihydrolipoyl dehydrogenase: lpdA, CHH27_21955; pyruvate dehydrogenase E2 component (dihydrolipoyllysine-residue acetyltransferase): CHH27_06235.
* Pyruvate <=> Acetyl-CoA. 2 Reduced ferredoxin + Acetyl-CoA + CO2 + 2 H+ <=> 2 Oxidized ferredoxin + Pyruvate + CoA (R01196, EC 1.2.7.1, 1.2.7.11). Catalysed by pyruvate ferredoxin oxidoreductase alpha subunit: porA (CHH27_05000); pyruvate ferredoxin oxidoreductase beta subunit: CHH27_05005; pyruvate ferredoxin oxidoreductase gamma subunit: CHH27_04995; 2-oxoglutarate/2-oxoacid ferredoxin oxidoreductase subunit alpha: CHH27_22925; 2-oxoglutarate/2-oxoacid ferredoxin oxidoreductase subunit beta: CHH27_22920.
* Sinapyl alcohol <=> Syringyl lignin (R03919, EC 1.11.1.21). Catalysed by catalase-peroxidase: katG (CHH27_00260).
* 3,4-Dihydroxy-L-phenylalanine <=> Dopamine. 3,4-Dihydroxy-L-phenylalanine <=> Dopamine + CO2 (R02080, EC 4.1.1.28). Catalysed by aromatic-L-amino-acid/L-tryptophan decarboxylase: CHH27_13925.
* Dopamine <=> 3,4-Dihydroxyphenylacetaldehyde. Dopamine + H2O + Oxygen <=> 3,4-Dihydroxyphenylacetaldehyde + Ammonia + Hydrogen peroxide (R04300, EC 1.4.3.4). Catalysed by monoamine oxidase: CHH27_10325.
* L-Tyrosine <=> 3-(4-Hydroxyphenyl)pyruvate. L-Tyrosine + 2-Oxoglutarate <=> 3-(4-Hydroxyphenyl)pyruvate + L-Glutamate (R00734, EC 2.6.1.1, 2.6.1.9). Catalysed by aspartate aminotransferase: CHH27_12370; aspartate aminotransferase: CHH27_19890; histidinol-phosphate aminotransferase: CHH27_18895.
* L-Tyrosine <=> Tyramine. L-Tyrosine <=> Tyramine + CO2 (R00736, EC 4.1.1.28). Catalysed by aromatic-L-amino-acid/L-tryptophan decarboxylase: CHH27_13925.
* Coniferyl alcohol <=> Guaiacyl lignin (R02596, EC 1.11.1.21). Catalysed by catalase-peroxidase: katG.
* 4-Coumaryl alcohol <=> p-Hydroxyphenyl lignin (R04007, EC 1.11.1.21). Catalysed by catalase-peroxidase: katG.
* Dimethylallyl diphosphate <=> tRNA containing 6-isopentenyladenosine. Dimethylallyl diphosphate + tRNA adenine <=> Diphosphate + tRNA containing 6-isopentenyladenosine (R01122, EC 2.5.1.75). Catalysed by tRNA dimethylallyltransferase: CHH27_11170.
* Dimethylallyl diphosphate <=> 1-Hydroxy-2-methyl-2-butenyl 4-diphosphate. Dimethylallyl diphosphate + 2 Oxidized ferredoxin + H2O <=> 1-Hydroxy-2-methyl-2-butenyl 4-diphosphate + 2 Reduced ferredoxin + 2 H+ (R08210, EC 1.17.7.4). Catalysed by 4-hydroxy-3-methylbut-2-en-1-yl diphosphate reductase: CHH27_25700.
* Menaquinone <=> Menaquinol. Menaquinone + H+ + NADH <=> Menaquinol + NAD+ (R02964, EC 1.6.5.2). Catalysed by NAD(P)H dehydrogenase (quinone): CHH27_08555; NAD(P)H dehydrogenase (quinone): CHH27_08710.
* Isochorismate <=> Salicylate. Isochorismate <=> Salicylate + Pyruvate (R06602, EC 4.2.99.21). Catalysed by isochorismate pyruvate lyase: CHH27_25955.
* Phylloquinol <=> Phylloquinone. Phylloquinone + NADH + H+ <=> Phylloquinol + NAD+ (R03816, EC 1.6.5.2). Catalysed by NAD(P)H dehydrogenase (quinone): CHH27_08555; NAD(P)H dehydrogenase (quinone): CHH27_08710.
* Diacetyl <=> (S)-Acetoin. Diacetyl + NADH + H+ <=> (S)-Acetoin + NAD+ (R09078, EC 1.1.1.304). Catalysed by meso-butanediol dehydrogenase / (S,S)-butanediol dehydrogenase / diacetyl reductase: CHH27_00820, CHH27_13995.
* L-Valine <=> 3-Methyl-2-oxobutanoic acid. L-Valine + H2O + NAD+ <=> 3-Methyl-2-oxobutanoic acid + Ammonia + NADH + H+ (R01434, EC 1.4.1.9). Catalysed by leucine dehydrogenase: CHH27_16120, CHH27_16580.
* L-Isoleucine <=> (S)-3-Methyl-2-oxopentanoic acid. L-Isoleucine + NAD+ + H2O <=> (S)-3-Methyl-2-oxopentanoic acid + Ammonia + NADH + H+ (R02196, EC 1.4.1.9). Catalysed by leucine dehydrogenase: CHH27_16120, CHH27_16580.
* L-Histidine <=> Histamine. L-Histidine <=> Histamine + CO2 (R01167, EC 4.1.1.22). Catalysed by histidine decarboxylase: CHH27_03250.
* 2-Oxoglutarate <=> Succinyl-CoA. 2 Reduced ferredoxin + Succinyl-CoA + CO2 + 2 H+ <=> 2 Oxidized ferredoxin + 2-Oxoglutarate + CoA (R01197, EC 1.2.7.11, 1.2.7.3). Catalysed by 2-oxoglutarate/2-oxoacid ferredoxin oxidoreductase subunit alpha: CHH27_22925; 2-oxoglutarate/2-oxoacid ferredoxin oxidoreductase subunit beta: CHH27_22920.
* 2-Oxoglutarate <=> Succinyl-CoA. 2-Oxoglutarate + CoA + NAD+ <=> Succinyl-CoA + CO2 + NADH + H+ (R08549, EC 1.2.1.105). Catalysed by 2-oxoglutarate dehydrogenase E1 component: CHH27_21930; dihydrolipoyl dehydrogenase: lpdA, CHH27_21955; 2-oxoglutarate dehydrogenase E2 component (dihydrolipoamide succinyltransferase): CHH27_21935.
* L-Glutamate <=> 2-Oxoglutarate. 2 L-Glutamate + NADP+ <=> L-Glutamine + 2-Oxoglutarate + NADPH + H+ (R00114, EC 1.4.1.13). Catalysed by glutamate synthase (NADPH) large chain: CHH27_16395; glutamate synthase (NADPH) small chain: gltD (CHH27_16400).
* L-Glutamate <=> L-Glutamyl 5-phosphate. ATP + L-Glutamate <=> ADP + L-Glutamyl 5-phosphate (R00239, EC 2.7.2.11). Catalysed by glutamate 5-kinase: CHH27_23150.
* L-Glutamate <=> N-Acetyl-L-glutamate. Acetyl-CoA + L-Glutamate <=> CoA + N-Acetyl-L-glutamate (R00259, EC 2.3.1.1). Catalysed by glutamate N-acetyltransferase / amino-acid N-acetyltransferase: CHH27_17240.
* N-Acetyl-L-glutamate <=> N-Acetyl-L-glutamate 5-phosphate. ATP + N-Acetyl-L-glutamate <=> ADP + N-Acetyl-L-glutamate 5-phosphate (R02649, EC 2.7.2.8). Catalysed by acetylglutamate kinase: argB (CHH27_24510).
* Uroporphyrinogen I <=> Coproporphyrinogen I. Uroporphyrinogen I <=> Coproporphyrinogen I + 4 CO2 (R04972, EC 4.1.1.37). Catalysed by uroporphyrinogen decarboxylase: CHH27_19555.
* Heme <=> Heme O. Heme + H2O + trans,trans-Farnesyl diphosphate <=> Heme O + Diphosphate (R07411, EC 2.5.1.141). Catalysed by heme o synthase: CHH27_25625.
* Heme O <=> Heme A. Heme O + H2O + 2 Acceptor <=> Heme A + 2 Reduced acceptor (R07412, EC 1.17.99.9). Catalysed by heme a synthase: CHH27_02515.
* Heme <=> Biliverdin-IX-delta. Heme + 3 Reduced acceptor + 3 Oxygen <=> Biliverdin-IX-delta + CO + Fe2+ + 3 Acceptor + 3 H2O (R11816, EC 1.14.99.58). Catalysed by heme oxygenase (biliverdin-IX-beta and delta-forming): CHH27_11575.
* 3-Phospho-D-glycerate <=> 3-Phospho-D-glyceroyl phosphate. ATP + 3-Phospho-D-glycerate <=> ADP + 3-Phospho-D-glyceroyl phosphate (R01512, EC 2.7.2.3). Catalysed by phosphoglycerate kinase: pgk (CHH27_15975).
* 3-Phospho-D-glycerate <=> 3-Phosphonooxypyruvate. 3-Phospho-D-glycerate + NAD+ <=> 3-Phosphonooxypyruvate + NADH + H+ (R01513, EC 1.1.1.95). Catalysed by D-3-phosphoglycerate dehydrogenase / 2-oxoglutarate reductase: CHH27_10800, CHH27_13630, CHH27_15805.
* L-Serine <=> Pyruvate. L-Serine <=> Pyruvate + Ammonia (R00220, EC 4.3.1.17, 4.3.1.19). Catalysed by L-serine dehydratase: CHH27_24630; threonine dehydratase: CHH27_02190, CHH27_05505, CHH27_10410, CHH27_11180, CHH27_25150.
* L-Serine <=> O-Phospho-L-serine. O-Phospho-L-serine + H2O <=> L-Serine + Orthophosphate (R00582, EC 3.1.3.3). Catalysed by phosphoserine phosphatase: serB (CHH27_11175).
* O-Phospho-L-serine <=> 3-Phosphonooxypyruvate. O-Phospho-L-serine + 2-Oxoglutarate <=> 3-Phosphonooxypyruvate + L-Glutamate (R04173, EC 2.6.1.52). Catalysed by phosphoserine aminotransferase: CHH27_15810.
* L-Cystathionine <=> L-Homocysteine. L-Cystathionine + H2O <=> L-Homocysteine + Ammonia + Pyruvate (R01286, EC 4.4.1.13). Catalysed by cysteine-S-conjugate beta-lyase: metC (CHH27_04785).
* L-Homocysteine <=> L-Methionine. 5-Methyltetrahydrofolate + L-Homocysteine <=> Tetrahydrofolate + L-Methionine (R00946, EC 2.1.1.13). Catalysed by 5-methyltetrahydrofolate--homocysteine methyltransferase: CHH27_02570, CHH27_04200, CHH27_09190.
* 2-(2'-Methylthio)ethylmalic acid <=> 3-(2'-Methylthio)ethylmalic acid (R08620, EC 4.2.1.170). Catalysed by 3-isopropylmalate/(R)-2-methylmalate dehydratase large subunit: leuC.
* 2-Oxo-5-methylthiopentanoic acid <=> Homomethionine. 2-Oxo-5-methylthiopentanoic acid + L-Amino acid <=> Homomethionine + 2-Oxo acid (R08622, EC 2.6.1.-). Catalysed by branched-chain amino acid aminotransferase: CHH27_08850, CHH27_12695.
* L-Homocysteine <=> L-Methionine. 5-Methyltetrahydropteroyltri-L-glutamate + L-Homocysteine <=> Tetrahydropteroyltri-L-glutamate + L-Methionine (R04405, EC 2.1.1.14). Catalysed by 5-methyltetrahydropteroyltriglutamate--homocysteine methyltransferase: CHH27_16725.
* D-Glycerate <=> 2-Phospho-D-glycerate. D-Glycerate + ATP <=> 2-Phospho-D-glycerate + ADP (R08572, EC 2.7.1.165). Catalysed by glycerate 2-kinase: CHH27_15025.
* 2-Phospho-D-glycerate <=> Phosphoenolpyruvate. 2-Phospho-D-glycerate <=> Phosphoenolpyruvate + H2O (R00658, EC 4.2.1.11). Catalysed by enolase 1/2/3: CHH27_05720.
* 2-Phospho-D-glycerate <=> 3-Phospho-D-glycerate (R01518, EC 5.4.2.11). Catalysed by 2,3-bisphosphoglycerate-dependent phosphoglycerate mutase: CHH27_14865, CHH27_21650.
* Ammonia <=> L-Glutamine. L-Glutamine + H2O <=> L-Glutamate + Ammonia (R00256, EC 3.5.1.2, 6.3.5.5). Catalysed by glutaminase: CHH27_21780; carbamoyl-phosphate synthase large subunit: CHH27_12295; carbamoyl-phosphate synthase small subunit: CHH27_12275; phosphoribosylformylglycinamidine synthase subunit PurQ / glutaminase: CHH27_09355.
* L-Proline <=> (S)-1-Pyrroline-5-carboxylate. L-Proline + NAD+ <=> (S)-1-Pyrroline-5-carboxylate + NADH + H+ (R01248, EC 1.5.1.2). Catalysed by pyrroline-5-carboxylate reductase: CHH27_12735, CHH27_16890, CHH27_19885, CHH27_26810.
* L-Proline <=> (S)-1-Pyrroline-5-carboxylate. L-Proline + NADP+ <=> (S)-1-Pyrroline-5-carboxylate + NADPH + H+ (R01251, EC 1.5.1.2). Catalysed by pyrroline-5-carboxylate reductase: CHH27_12735, CHH27_16890, CHH27_19885, CHH27_26810.
* L-Proline <=> (S)-1-Pyrroline-5-carboxylate. L-Proline + Quinone <=> (S)-1-Pyrroline-5-carboxylate + Hydroquinone (R01253, EC 1.5.5.2). Catalysed by RHH-type transcriptional regulator, proline utilization regulon repressor / proline dehydrogenase / delta 1-pyrroline-5-carboxylate dehydrogenase: CHH27_24070.
* ATP + Glycerol <=> ADP + sn-Glycerol 3-phosphate (R00847, EC 2.7.1.30). Catalysed by glycerol kinase: glpK (CHH27_15630).
* Links D-Glyceraldehyde and D-Glycerate. D-Glyceraldehyde + NAD+ + H2O <=> D-Glycerate + NADH + H+ (R01752, EC 1.2.1.3). Catalysed by aldehyde dehydrogenase (NAD+): CHH27_01560, CHH27_09460, CHH27_14555, CHH27_17030, CHH27_26505.
* CDP-diacylglycerol <=> Phosphatidylserine. CDP-diacylglycerol + L-Serine <=> CMP + Phosphatidylserine (R01800, EC 2.7.8.8). Catalysed by CDP-diacylglycerol---serine O-phosphatidyltransferase: CHH27_02930.
* Phosphatidylserine <=> Phosphatidylethanolamine. Phosphatidylserine <=> Phosphatidylethanolamine + CO2 (R02055, EC 4.1.1.65). Catalysed by phosphatidylserine decarboxylase: CHH27_00570, CHH27_02925.
* Phosphatidate <=> CDP-diacylglycerol. CTP + Phosphatidate <=> Diphosphate + CDP-diacylglycerol (R01799, EC 2.7.7.41). Catalysed by phosphatidate cytidylyltransferase: CHH27_06775.
* CDP-diacylglycerol <=> Phosphatidylcholine. CDP-diacylglycerol + Choline <=> CMP + Phosphatidylcholine (R05794, EC 2.7.8.24). Catalysed by phosphatidylcholine synthase: CHH27_05785.
* Phosphatidate <=> 1-Acyl-sn-glycerol 3-phosphate. Phosphatidate + CoA <=> 1-Acyl-sn-glycerol 3-phosphate + Acyl-CoA (R02241, EC 2.3.1.51). Catalysed by 1-acyl-sn-glycerol-3-phosphate acyltransferase: CHH27_19170.
* 1,2-Diacyl-sn-glycerol <=> Phosphatidate. ATP + 1,2-Diacyl-sn-glycerol <=> ADP + Phosphatidate (R02240, EC 2.7.1.107). Catalysed by diacylglycerol kinase (ATP): CHH27_25685.
* Phosphatidylethanolamine <=> Phosphatidyl-N-methylethanolamine. S-Adenosyl-L-methionine + Phosphatidylethanolamine <=> S-Adenosyl-L-homocysteine + Phosphatidyl-N-methylethanolamine (R02056, EC 2.1.1.17). Catalysed by phosphatidylethanolamine/phosphatidyl-N-methylethanolamine N-methyltransferase: CHH27_14440, CHH27_21490.
* Phosphatidyl-N-methylethanolamine <=> Phosphatidyl-N-dimethylethanolamine. S-Adenosyl-L-methionine + Phosphatidyl-N-methylethanolamine <=> S-Adenosyl-L-homocysteine + Phosphatidyl-N-dimethylethanolamine (R03424, EC 2.1.1.71). Catalysed by phosphatidylethanolamine/phosphatidyl-N-methylethanolamine N-methyltransferase: CHH27_14440, CHH27_21490.
* Phosphatidyl-N-dimethylethanolamine <=> Phosphatidylcholine. S-Adenosyl-L-methionine + Phosphatidyl-N-dimethylethanolamine <=> S-Adenosyl-L-homocysteine + Phosphatidylcholine (R01320, EC 2.1.1.71). Catalysed by phosphatidylethanolamine/phosphatidyl-N-methylethanolamine N-methyltransferase: CHH27_14440, CHH27_21490.
* ADP <=> ATP. ATP + NDP <=> ADP + Nucleoside triphosphate (R00331, EC 2.7.4.6). Catalysed by nucleoside-diphosphate kinase: CHH27_03220.
* L-Glutamate 5-semialdehyde <=> L-Glutamyl 5-phosphate. L-Glutamate 5-semialdehyde + Orthophosphate + NADP+ <=> L-Glutamyl 5-phosphate + NADPH + H+ (R03313, EC 1.2.1.41). Catalysed by glutamate-5-semialdehyde dehydrogenase: CHH27_23155.
